# Riboflavin metabolism - Vibrio sp. STUT-A11
KEGG pathway vib00740
Organism: Vibrio sp. STUT-A11 (Prokaryotes > Bacteria > other Gammaproteobacteria > Vibrio)
The steps and any description are KEGG's general ones. This genome's genes are matched to them by orthology.
Only part of this genome's gene assignments is listed here.
Class: Metabolism > Metabolism of cofactors and vitamins

Reactions:
GTP => 2,5-Diamino-6-(5-phospho-D-ribosylamino)pyrimidin-4(3H)-one. GTP + 4 H2O <=> Formate + 2,5-Diamino-6-(5-phospho-D-ribosylamino)pyrimidin-4(3H)-one + 2 Orthophosphate (R00425, EC 3.5.4.25). Catalysed by GTP cyclohydrolase II: ribA (VspSTUT11_10710); 3,4-dihydroxy 2-butanone 4-phosphate synthase / GTP cyclohydrolase II: ribB_1 (VspSTUT11_23160).
D-Ribulose 5-phosphate => L-3,4-Dihydroxybutan-2-one 4-phosphate. D-Ribulose 5-phosphate <=> L-3,4-Dihydroxybutan-2-one 4-phosphate + Formate (R07281, EC 4.1.99.12). Catalysed by 3,4-dihydroxy 2-butanone 4-phosphate synthase: ribB_2 (VspSTUT11_37380); 3,4-dihydroxy 2-butanone 4-phosphate synthase / GTP cyclohydrolase II: ribB_1.
5-Amino-6-(1-D-ribitylamino)uracil + L-3,4-Dihydroxybutan-2-one 4-phosphate => 6,7-Dimethyl-8-(D-ribityl)lumazine. 5-Amino-6-(1-D-ribitylamino)uracil + L-3,4-Dihydroxybutan-2-one 4-phosphate <=> 6,7-Dimethyl-8-(D-ribityl)lumazine + 2 H2O + Orthophosphate (R04457, EC 2.5.1.78). Catalysed by 6,7-dimethyl-8-ribityllumazine synthase: ribH (VspSTUT11_23150).
Riboflavin => Reduced riboflavin. Reduced riboflavin + NADP+ <=> Riboflavin + NADPH + H+ (R05707, EC 1.5.1.41). Catalysed by NAD(P)H-flavin reductase: fre (VspSTUT11_00500).
FMN => Reduced FMN. Reduced FMN + NAD+ <=> FMN + NADH + H+ (R05705, EC 1.5.1.41). Catalysed by NAD(P)H-flavin reductase: fre.
Dimethylallyl phosphate + Reduced FMN => Prenylated FMNH2. Dimethylallyl phosphate + Reduced FMN <=> Prenylated FMNH2 + Orthophosphate (R11225, EC 2.5.1.129). Catalysed by flavin prenyltransferase: ubiX (VspSTUT11_26500).
Riboflavin => Reduced riboflavin. Reduced riboflavin + NAD+ <=> Riboflavin + NADH + H+ (R09750, EC 1.5.1.41). Catalysed by NAD(P)H-flavin reductase: fre.
Prenol => Dimethylallyl phosphate. Prenol + ATP <=> Dimethylallyl phosphate + ADP (R12897, EC 2.7.1.-). Catalysed by hydroxyethylthiazole kinase: thiM (VspSTUT11_34670).

Modules complete in this genome:
Riboflavin biosynthesis, plants and bacteria, GTP => riboflavin/FMN/FAD (M00125)
